SRR9205598.asm1 (Gibbons-Lab/2021_microbiome_course_data): Lipid Metabolism
Organism: an organism or community that the file does not name
11 reactions and 7 genes.
The model file names no subsystems; reactions are grouped by the subsystem or pathway that their identifiers have in BiGG, VMH, KEGG or MetaCyc, so a group may be only a fragment of its pathway.

- (S)-3-Methyl-2-oxopentanoate + H+ + Lipoamide -> S-(2-Methylbutanoyl)-dihydrolipoamide + CO2 in the cytosol. 3-Methyl-2-oxopentanoate:lipoamide oxidoreductase(decarboxylating and acceptor-2-methylpropanoylating) (EC 1.2.4.4), encoded by k141_39_22.
- S-(2-Methylbutanoyl)-dihydrolipoamide + CoA <-> 2-Methylbutanoyl-CoA + Dihydrolipoamide in the cytosol. S-2-methylbutanoyl-CoA enzyme N6-dihydrolipoyllysine, encoded by k141_39_21.
- Dihydrolipoamide + Isobutyryl-CoA <-> S-(2-Methylpropanoyl)-dihydrolipoamide + CoA + H+ in the cytosol. 2-methylpropanoyl-CoA enzyme N6-dihydrolipoyllysine, encoded by k141_39_21.
- Dihydroxyacetone phosphate + H2O -> Dihydroxyacetone + Phosphate in the cytosol. Alkaline phosphatase, encoded by k141_125_72.
- 3-Methyl-2-oxobutanoate + Lipoamide -> S-(2-Methylpropanoyl)-dihydrolipoamide + CO2 in the cytosol. BKDA2, encoded by k141_39_22.
- ATP + (R)-Glycerate -> 3-Phospho-D-glycerate + ADP + H+ in the cytosol. Glycerate kinase, encoded by k141_108_51.
- Sn-Glycero-3-phosphocholine + H2O -> Choline + Glycerol 3-phosphate + H+ in the extracellular space. Glycerophosphodiester phosphodiesterase (Glycerophosphocholine), encoded by k141_111_8 or k141_165_47.
- Glycerophosphoglycerol + H2O -> Glycerol 3-phosphate + Glycerol + H+ in the extracellular space. Glycerophosphodiester phosphodiesterase (Glycerophosphoethanolamine), encoded by k141_111_8 or k141_165_47.
- Glycerophosphoserine + H2O -> Glycerol 3-phosphate + H+ + L-Serine in the extracellular space. Glycerophosphodiester phosphodiesterase (Glycerophosphoserine), encoded by k141_111_8 or k141_165_47.
- Glycerophosphoglycerol [extracellular space] + H2O [cytosol] -> Glycerol 3-phosphate [cytosol] + Glycerol [cytosol] + H+ [cytosol]. Glycerophosphodiester phosphodiesterase (Glycerophosphoglycerol), encoded by k141_111_8 or k141_165_47.
- H2O + NAD+ <-> AMP + NMN + 2 H+ in the cytosol. NAD diphosphatase, peroxisomal, encoded by k141_66_3.

Genes: k141_39_22, k141_125_72, k141_39_21, k141_108_51, k141_111_8, k141_165_47, k141_66_3